# Biosynthesis of cofactors - Leuconostoc garlicum
KEGG pathway lgc01240
Organism: Leuconostoc garlicum (Prokaryotes > Bacteria > Bacilli > Leuconostoc)
Derived from the reference map by orthology, which does not show that the pathway is active here.
Class: Pathway map

Riboflavin biosynthesis, plants and bacteria, GTP => riboflavin/FMN/FAD (module M00125, complete in this genome):
Step 1: GTP => 2,5-Diamino-6-(5-phospho-D-ribosylamino)pyrimidin-4(3H)-one. GTP + 4 H2O <=> Formate + 2,5-Diamino-6-(5-phospho-D-ribosylamino)pyrimidin-4(3H)-one + 2 Orthophosphate (R00425, EC 3.5.4.25). Catalysed by 3,4-dihydroxy 2-butanone 4-phosphate synthase / GTP cyclohydrolase II: A9176_06365.
Step 2: 2,5-Diamino-6-(5-phospho-D-ribosylamino)pyrimidin-4(3H)-one => 5-Amino-6-(5'-phosphoribosylamino)uracil. 2,5-Diamino-6-(5-phospho-D-ribosylamino)pyrimidin-4(3H)-one + H2O <=> 5-Amino-6-(5'-phosphoribosylamino)uracil + Ammonia (R03459, EC 3.5.4.26). Catalysed by diaminohydroxyphosphoribosylaminopyrimidine deaminase / 5-amino-6-(5-phosphoribosylamino)uracil reductase: A9176_06355.
Step 3: 5-Amino-6-(5'-phosphoribosylamino)uracil => 5-Amino-6-(5'-phospho-D-ribitylamino)uracil. 5-Amino-6-(5'-phospho-D-ribitylamino)uracil + NADP+ <=> 5-Amino-6-(5'-phosphoribosylamino)uracil + NADPH + H+ (R03458, EC 1.1.1.193). Catalysed by diaminohydroxyphosphoribosylaminopyrimidine deaminase / 5-amino-6-(5-phosphoribosylamino)uracil reductase: A9176_06355.
Step 4: 5-Amino-6-(5'-phospho-D-ribitylamino)uracil => 5-Amino-6-(1-D-ribitylamino)uracil. 5-Amino-6-(5'-phospho-D-ribitylamino)uracil + H2O <=> 5-Amino-6-(1-D-ribitylamino)uracil + Orthophosphate (R07280, EC 3.1.3.104). Catalysed by FMN hydrolase / 5-amino-6-(5-phospho-D-ribitylamino)uracil phosphatase: A9176_02415.
Step 5: New starting compound: D-Ribulose 5-phosphate => L-3,4-Dihydroxybutan-2-one 4-phosphate. D-Ribulose 5-phosphate <=> L-3,4-Dihydroxybutan-2-one 4-phosphate + Formate (R07281, EC 4.1.99.12). Catalysed by 3,4-dihydroxy 2-butanone 4-phosphate synthase / GTP cyclohydrolase II: A9176_06365.
Step 6: 5-Amino-6-(1-D-ribitylamino)uracil + L-3,4-Dihydroxybutan-2-one 4-phosphate => 6,7-Dimethyl-8-(D-ribityl)lumazine. 5-Amino-6-(1-D-ribitylamino)uracil + L-3,4-Dihydroxybutan-2-one 4-phosphate <=> 6,7-Dimethyl-8-(D-ribityl)lumazine + 2 H2O + Orthophosphate (R04457, EC 2.5.1.78). Catalysed by 6,7-dimethyl-8-ribityllumazine synthase: A9176_06370.
Step 7: 6,7-Dimethyl-8-(D-ribityl)lumazine => Riboflavin. 2 6,7-Dimethyl-8-(D-ribityl)lumazine <=> Riboflavin + 5-Amino-6-(1-D-ribitylamino)uracil (R00066, EC 2.5.1.9). Catalysed by riboflavin synthase: A9176_06360.
Step 8: Riboflavin => FMN. ATP + Riboflavin <=> ADP + FMN (R00549, EC 2.7.1.26). Catalysed by riboflavin kinase / FMN adenylyltransferase: A9176_07835.
Step 9: FMN => FAD. ATP + FMN <=> Diphosphate + FAD (R00161, EC 2.7.7.2). Catalysed by riboflavin kinase / FMN adenylyltransferase: A9176_07835.

Menaquinone biosynthesis, chorismate (+ polyprenyl-PP) => menaquinol (module M00116, complete in this genome):
Step 1: Chorismate <=> Isochorismate (R01717, EC 5.4.4.2). Catalysed by menaquinone-specific isochorismate synthase: A9176_07145.
Step 2: Isochorismate => 2-Succinyl-5-enolpyruvyl-6-hydroxy-3-cyclohexene-1-carboxylate. Isochorismate + 2-Oxoglutarate <=> 2-Succinyl-5-enolpyruvyl-6-hydroxy-3-cyclohexene-1-carboxylate + CO2 (R08165, EC 2.2.1.9). Catalysed by 2-succinyl-5-enolpyruvyl-6-hydroxy-3-cyclohexene-1-carboxylate synthase: A9176_07140.
Step 3: 2-Succinyl-5-enolpyruvyl-6-hydroxy-3-cyclohexene-1-carboxylate => (1R,6R)-6-Hydroxy-2-succinylcyclohexa-2,4-diene-1-carboxylate. 2-Succinyl-5-enolpyruvyl-6-hydroxy-3-cyclohexene-1-carboxylate <=> (1R,6R)-6-Hydroxy-2-succinylcyclohexa-2,4-diene-1-carboxylate + Pyruvate (R08166, EC 4.2.99.20). Catalysed by 2-succinyl-6-hydroxy-2,4-cyclohexadiene-1-carboxylate synthase: A9176_07135.
Step 4: (1R,6R)-6-Hydroxy-2-succinylcyclohexa-2,4-diene-1-carboxylate => 2-Succinylbenzoate. 2-Succinylbenzoate + H2O <=> (1R,6R)-6-Hydroxy-2-succinylcyclohexa-2,4-diene-1-carboxylate (R04031, EC 4.2.1.113). Catalysed by o-succinylbenzoate synthase: A9176_07130.
Step 5: 2-Succinylbenzoate => 2-Succinylbenzoyl-CoA. ATP + 2-Succinylbenzoate + CoA <=> AMP + Diphosphate + 2-Succinylbenzoyl-CoA (R04030, EC 6.2.1.26). Catalysed by o-succinylbenzoate---CoA ligase: A9176_02795.
Step 6: 2-Succinylbenzoyl-CoA => 1,4-Dihydroxy-2-naphthoyl-CoA. 2-Succinylbenzoyl-CoA <=> 1,4-Dihydroxy-2-naphthoyl-CoA + H2O (R07263, EC 4.1.3.36). Catalysed by naphthoate synthase: A9176_02615.
Step 7: 1,4-Dihydroxy-2-naphthoyl-CoA => 1,4-Dihydroxy-2-naphthoate. 1,4-Dihydroxy-2-naphthoyl-CoA + H2O <=> 1,4-Dihydroxy-2-naphthoate + CoA (R07262, EC 3.1.2.28). Catalysed by 1,4-dihydroxy-2-naphthoyl-CoA hydrolase: A9176_02610.
Step 8: 1,4-Dihydroxy-2-naphthoate + all-trans-Polyprenyl diphosphate => Demethylmenaquinol. all-trans-Polyprenyl diphosphate + 1,4-Dihydroxy-2-naphthoate <=> Demethylmenaquinol + Diphosphate + CO2 (R10757, EC 2.5.1.74). Catalysed by 1,4-dihydroxy-2-naphthoate polyprenyltransferase: A9176_03970.
Step 9: Demethylmenaquinol => Menaquinol. Demethylmenaquinol + S-Adenosyl-L-methionine <=> Menaquinol + S-Adenosyl-L-homocysteine (R09736, EC 2.1.1.163). Catalysed by demethylmenaquinone methyltransferase / 2-methoxy-6-polyprenyl-1,4-benzoquinol methylase: A9176_02800.

Pyrimidine ribonucleotide biosynthesis, UMP => UDP/UTP,CDP/CTP (module M00052, complete in this genome):
Step 1: UMP <=> UDP. ATP + UMP <=> ADP + UDP (R00158, EC 2.7.4.22). Catalysed by uridylate kinase: A9176_07340.
Step 2: UDP <=> UTP. ATP + UDP <=> ADP + UTP (R00156, EC 2.7.4.6). Catalysed by nucleoside-diphosphate kinase: A9176_00425.
Step 3: UTP => CTP. ATP + UTP + Ammonia <=> ADP + Orthophosphate + CTP (R00571, EC 6.3.4.2). Catalysed by CTP synthase: A9176_04375. Alternatively: ATP + UTP + L-Glutamine + H2O <=> ADP + Orthophosphate + CTP + L-Glutamate (R00573, EC 6.3.4.2). Catalysed by CTP synthase: A9176_04375.
Step 4: CTP <=> CDP. ATP + CDP <=> ADP + CTP (R00570, EC 2.7.4.6). Catalysed by nucleoside-diphosphate kinase: A9176_00425.

Coenzyme A biosynthesis, pantothenate => CoA (module M00120, complete in this genome):
Step 1: Pantothenate => D-4'-Phosphopantothenate. ATP + Pantothenate <=> ADP + D-4'-Phosphopantothenate (R03018, EC 2.7.1.33). Catalysed by type I pantothenate kinase: A9176_03075.
Step 2: D-4'-Phosphopantothenate => (R)-4'-Phosphopantothenoyl-L-cysteine. CTP + D-4'-Phosphopantothenate + L-Cysteine <=> CMP + Diphosphate + (R)-4'-Phosphopantothenoyl-L-cysteine (R04231, EC 6.3.2.5). Catalysed by phosphopantothenoylcysteine decarboxylase / phosphopantothenate---cysteine ligase: A9176_07445.
Step 3: (R)-4'-Phosphopantothenoyl-L-cysteine => Pantetheine 4'-phosphate. (R)-4'-Phosphopantothenoyl-L-cysteine <=> Pantetheine 4'-phosphate + CO2 (R03269, EC 4.1.1.36). Catalysed by phosphopantothenoylcysteine decarboxylase / phosphopantothenate---cysteine ligase: A9176_07445.
Step 4: Pantetheine 4'-phosphate => Dephospho-CoA. ATP + Pantetheine 4'-phosphate <=> Diphosphate + Dephospho-CoA (R03035, EC 2.7.7.3). Catalysed by pantetheine-phosphate adenylyltransferase: A9176_04825.
Step 5: Dephospho-CoA => CoA. ATP + Dephospho-CoA <=> ADP + CoA (R00130, EC 2.7.1.24). Catalysed by dephospho-CoA kinase: A9176_00980.

Adenine ribonucleotide biosynthesis, IMP => ADP,ATP (module M00049, complete in this genome):
Step 1: IMP => N6-(1,2-Dicarboxyethyl)-AMP. GTP + IMP + L-Aspartate <=> GDP + Orthophosphate + N6-(1,2-Dicarboxyethyl)-AMP (R01135, EC 6.3.4.4). Catalysed by adenylosuccinate synthase: A9176_00305.
Step 2: N6-(1,2-Dicarboxyethyl)-AMP => AMP. N6-(1,2-Dicarboxyethyl)-AMP <=> Fumarate + AMP (R01083, EC 4.3.2.2). Catalysed by adenylosuccinate lyase: A9176_05530.
Step 3: AMP => ADP. ATP + AMP <=> 2 ADP (R00127, EC 2.7.4.3). Catalysed by adenylate kinase: A9176_03375.
Step 4: ADP => ATP. ATP + NDP <=> ADP + Nucleoside triphosphate (R00331, EC 2.7.4.6). Catalysed by nucleoside-diphosphate kinase: A9176_00425.

C1-unit interconversion, prokaryotes (module M00140, complete in this genome):
Step 1: Tetrahydrofolate => 5,10-Methylenetetrahydrofolate. 5,10-Methylenetetrahydrofolate + Glycine + H2O <=> Tetrahydrofolate + L-Serine (R00945, EC 2.1.2.1). Catalysed by glycine hydroxymethyltransferase: glyA (A9176_06195).
Step 2: 5,10-Methylenetetrahydrofolate <=> 5,10-Methenyltetrahydrofolate. 5,10-Methylenetetrahydrofolate + NADP+ <=> 5,10-Methenyltetrahydrofolate + NADPH (R01220, EC 1.5.1.5). Catalysed by methylenetetrahydrofolate dehydrogenase (NADP+) / methenyltetrahydrofolate cyclohydrolase: A9176_04410.
Step 3: 5,10-Methenyltetrahydrofolate <=> 10-Formyltetrahydrofolate. 5,10-Methenyltetrahydrofolate + H2O <=> 10-Formyltetrahydrofolate + H+ (R01655, EC 3.5.4.9). Catalysed by methylenetetrahydrofolate dehydrogenase (NADP+) / methenyltetrahydrofolate cyclohydrolase: A9176_04410.
Step 4: 10-Formyltetrahydrofolate => Tetrahydrofolate. Tetrahydrofolate + Formate + ATP <=> ADP + Orthophosphate + 10-Formyltetrahydrofolate (R00943, EC 6.3.4.3). Catalysed by formate--tetrahydrofolate ligase: A9176_05515.

De novo pyrimidine biosynthesis, glutamine (+ PRPP) => UMP (module M00051, partly present):
Step 1: L-Glutamine => Carbamoyl phosphate. 2 ATP + L-Glutamine + HCO3- + H2O <=> 2 ADP + Orthophosphate + L-Glutamate + Carbamoyl phosphate (R00575, EC 6.3.5.5). Catalysed by carbamoyl-phosphate synthase large subunit: A9176_07395, A9176_07940; carbamoyl-phosphate synthase small subunit: A9176_07400, A9176_07945.
Step 2: Carbamoyl phosphate => N-Carbamoyl-L-aspartate. Carbamoyl phosphate + L-Aspartate <=> Orthophosphate + N-Carbamoyl-L-aspartate (R01397, EC 2.1.3.2). Catalysed by aspartate carbamoyltransferase catalytic subunit: A9176_07410.
Step 3: N-Carbamoyl-L-aspartate => (S)-Dihydroorotate. (S)-Dihydroorotate + H2O <=> N-Carbamoyl-L-aspartate (R01993, EC 3.5.2.3). Catalysed by dihydroorotase: A9176_07405.
Step 4: (S)-Dihydroorotate => Orotate. (S)-Dihydroorotate + Fumarate <=> Orotate + Succinate (R01867, EC 1.3.98.1). Catalysed by dihydroorotate dehydrogenase (fumarate): A9176_06245. Alternatively: (S)-Dihydroorotate + NAD+ <=> Orotate + H+ + NADH (R01869, EC 1.3.1.14). Catalysed by dihydroorotate dehydrogenase (NAD+) catalytic subunit: A9176_07390.
Step 5: Orotate + 5-Phospho-alpha-D-ribose 1-diphosphate => Orotidine 5'-phosphate. Orotidine 5'-phosphate + Diphosphate <=> Orotate + 5-Phospho-alpha-D-ribose 1-diphosphate (R01870, EC 2.4.2.10). Catalysed by orotate phosphoribosyltransferase: A9176_07380.
Step 6: Orotidine 5'-phosphate => UMP. Orotidine 5'-phosphate <=> UMP + CO2 (R00965, EC 4.1.1.23). Catalysed by orotidine-5'-phosphate decarboxylase: A9176_07385.

Tetrahydrofolate biosynthesis, mediated by ribA and trpF, GTP => THF (module M00840, partly present):
Step 1: GTP => 2,5-Diamino-6-(5-phospho-D-ribosylamino)pyrimidin-4(3H)-one. Reaction R00425 (A9176_06365), as in step 1 of module M00125.
Step 2: 2,5-Diamino-6-(5-phospho-D-ribosylamino)pyrimidin-4(3H)-one => Dihydroneopterin phosphate. Reaction R11072. No gene is listed for this step.
Step 3: Dihydroneopterin phosphate => 7,8-Dihydroneopterin. Reaction R04621. No gene is listed for this step.
Step 4: 7,8-Dihydroneopterin => 6-(Hydroxymethyl)-7,8-dihydropterin. 7,8-Dihydroneopterin <=> Glycolaldehyde + 6-(Hydroxymethyl)-7,8-dihydropterin (R03504, EC 4.1.2.25). Catalysed by 7,8-dihydroneopterin aldolase/epimerase/oxygenase: A9176_07215.
Step 5: 6-(Hydroxymethyl)-7,8-dihydropterin => 6-Hydroxymethyl-7,8-dihydropterin diphosphate. ATP + 6-(Hydroxymethyl)-7,8-dihydropterin <=> AMP + 6-Hydroxymethyl-7,8-dihydropterin diphosphate (R03503, EC 2.7.6.3). Catalysed by 2-amino-4-hydroxy-6-hydroxymethyldihydropteridine diphosphokinase: A9176_07210.
Step 6: From the product of step 4: 6-(Hydroxymethyl)-7,8-dihydropterin => Dihydropteroate. 6-(Hydroxymethyl)-7,8-dihydropterin + 4-Aminobenzoate <=> Dihydropteroate + H2O (R03066, EC 2.5.1.15). Catalysed by dihydropteroate synthase: A9176_07190.
Step 7: From the product of step 5: 6-Hydroxymethyl-7,8-dihydropterin diphosphate => Dihydropteroate. 6-Hydroxymethyl-7,8-dihydropterin diphosphate + 4-Aminobenzoate <=> Diphosphate + Dihydropteroate (R03067, EC 2.5.1.15). Catalysed by dihydropteroate synthase: A9176_07190.
Step 8: Dihydropteroate => Dihydrofolate. ATP + Dihydropteroate + L-Glutamate <=> ADP + Orthophosphate + Dihydrofolate (R02237, EC 6.3.2.12, 6.3.2.17). Catalysed by dihydrofolate synthase / folylpolyglutamate synthase: A9176_00820, A9176_07200, A9176_07475.
Step 9: Dihydrofolate <=> Tetrahydrofolate. Tetrahydrofolate + NAD+ <=> Dihydrofolate + NADH + H+ (R00936, EC 1.5.1.3). Catalysed by dihydrofolate reductase: A9176_05905. Alternatively: Tetrahydrofolate + NADP+ <=> Dihydrofolate + NADPH + H+ (R00939, EC 1.5.1.3). Catalysed by dihydrofolate reductase: A9176_05905.

Pimeloyl-ACP biosynthesis, BioC-BioH pathway, malonyl-ACP => pimeloyl-ACP (module M00572, partly present):
Step 1: Malonyl-[acyl-carrier protein] => Malonyl-[acp] methyl ester. Reaction R09543. No gene is listed for this step.
Step 2: Malonyl-[acp] methyl ester => 3-Ketoglutaryl-[acp] methyl ester. Malonyl-[acp] methyl ester + Malonyl-[acyl-carrier protein] <=> 3-Ketoglutaryl-[acp] methyl ester + CO2 + Acyl-carrier protein (R10115, EC 2.3.1.179). Catalysed by 3-oxoacyl-[acyl-carrier-protein] synthase II: A9176_01100.
Step 3: 3-Ketoglutaryl-[acp] methyl ester => 3-Hydroxyglutaryl-[acp] methyl ester. 3-Ketoglutaryl-[acp] methyl ester + NADPH + H+ <=> 3-Hydroxyglutaryl-[acp] methyl ester + NADP+ (R10116, EC 1.1.1.100). Catalysed by 3-oxoacyl-[acyl-carrier protein] reductase: A9176_01105, A9176_06290.
Step 4: 3-Hydroxyglutaryl-[acp] methyl ester => Enoylglutaryl-[acp] methyl ester. 3-Hydroxyglutaryl-[acp] methyl ester <=> Enoylglutaryl-[acp] methyl ester + H2O (R10117, EC 4.2.1.59). Catalysed by 3-hydroxyacyl-[acyl-carrier-protein] dehydratase: A9176_01090, A9176_01135.
Step 5: Enoylglutaryl-[acp] methyl ester => Glutaryl-[acp] methyl ester. Reaction R10118. No gene is listed for this step.
Step 6: Glutaryl-[acp] methyl ester => 3-Ketopimeloyl-[acp] methyl ester. Glutaryl-[acp] methyl ester + Malonyl-[acyl-carrier protein] <=> 3-Ketopimeloyl-[acp] methyl ester + CO2 + Acyl-carrier protein (R10119, EC 2.3.1.179). Catalysed by 3-oxoacyl-[acyl-carrier-protein] synthase II: A9176_01100.
Step 7: 3-Ketopimeloyl-[acp] methyl ester => 3-Hydroxypimeloyl-[acp] methyl ester. 3-Ketopimeloyl-[acp] methyl ester + NADPH + H+ <=> 3-Hydroxypimeloyl-[acp] methyl ester + NADP+ (R10120, EC 1.1.1.100). Catalysed by 3-oxoacyl-[acyl-carrier protein] reductase: A9176_01105, A9176_06290.
Step 8: 3-Hydroxypimeloyl-[acp] methyl ester => Enoylpimeloyl-[acp] methyl ester. 3-Hydroxypimeloyl-[acp] methyl ester <=> Enoylpimeloyl-[acp] methyl ester + H2O (R10121, EC 4.2.1.59). Catalysed by 3-hydroxyacyl-[acyl-carrier-protein] dehydratase: A9176_01090, A9176_01135.
Step 9: Enoylpimeloyl-[acp] methyl ester => Pimeloyl-[acyl-carrier protein] methyl ester. Reaction R10122. No gene is listed for this step.
Step 10: Pimeloyl-[acyl-carrier protein] methyl ester => Pimeloyl-[acyl-carrier protein]. Reaction R09725. No gene is listed for this step.

Further reactions:
* L-Glutamate => L-Glutamyl-tRNA(Glu). tRNA(Glu) + L-Glutamate + ATP <=> L-Glutamyl-tRNA(Glu) + Diphosphate + AMP (R05578, EC 6.1.1.24). Catalysed by nondiscriminating glutamyl-tRNA synthetase: A9176_01870.
* 4-Amino-2-methyl-5-(phosphooxymethyl)pyrimidine => 4-Amino-5-hydroxymethyl-2-methylpyrimidine diphosphate. ATP + 4-Amino-2-methyl-5-(phosphooxymethyl)pyrimidine <=> ADP + 4-Amino-5-hydroxymethyl-2-methylpyrimidine diphosphate (R04509, EC 2.7.4.7). Catalysed by hydroxymethylpyrimidine/phosphomethylpyrimidine kinase: A9176_01215.
* 4-Amino-5-hydroxymethyl-2-methylpyrimidine diphosphate + 2-(2-Carboxy-4-methylthiazol-5-yl)ethyl phosphate => Thiamin monophosphate. 4-Amino-5-hydroxymethyl-2-methylpyrimidine diphosphate + 2-(2-Carboxy-4-methylthiazol-5-yl)ethyl phosphate <=> Thiamin monophosphate + Diphosphate + CO2 (R10712, EC 2.5.1.3). Catalysed by thiamine-phosphate pyrophosphorylase: A9176_01210.
* 2-Methoxy-6-all-trans-polyprenyl-1,4-benzoquinol => 5-Methoxy-2-methyl-3-(all-trans-polyprenyl)benzene-1,4-diol. S-Adenosyl-L-methionine + 2-Methoxy-6-all-trans-polyprenyl-1,4-benzoquinol <=> S-Adenosyl-L-homocysteine + 5-Methoxy-2-methyl-3-(all-trans-polyprenyl)benzene-1,4-diol (R09737, EC 2.1.1.201). Catalysed by demethylmenaquinone methyltransferase / 2-methoxy-6-polyprenyl-1,4-benzoquinol methylase: A9176_02800.
* Nicotinate D-ribonucleotide => Deamino-NAD+. ATP + Nicotinate D-ribonucleotide <=> Diphosphate + Deamino-NAD+ (R03005, EC 2.7.7.18). Catalysed by nicotinate-nucleotide adenylyltransferase: A9176_00675.
* Deamino-NAD+ => NAD+. ATP + Deamino-NAD+ + Ammonia <=> AMP + Diphosphate + NAD+ (R00189, EC 6.3.1.5). Catalysed by NAD+ synthase: A9176_04885.
* D-Fructose 6-phosphate => D-Mannose 6-phosphate. D-Mannose 6-phosphate <=> D-Fructose 6-phosphate (R00772, EC 5.3.1.8). Catalysed by mannose-6-phosphate isomerase: A9176_03930.
* D-Glucose 1-phosphate => UDP-glucose. UTP + D-Glucose 1-phosphate <=> Diphosphate + UDP-glucose (R00289, EC 2.7.7.9). Catalysed by UTP--glucose-1-phosphate uridylyltransferase: A9176_00170.
* 2-Oxo-3-hydroxy-4-phosphobutanoate <=> O-Phospho-4-hydroxy-L-threonine. O-Phospho-4-hydroxy-L-threonine + 2-Oxoglutarate <=> 2-Oxo-3-hydroxy-4-phosphobutanoate + L-Glutamate (R05085, EC 2.6.1.52). Catalysed by phosphoserine aminotransferase: A9176_05265.
* 2-Dehydropantoate => (R)-Pantoate. (R)-Pantoate + NADP+ <=> 2-Dehydropantoate + NADPH + H+ (R02472, EC 1.1.1.169). Catalysed by 2-dehydropantoate 2-reductase: A9176_01655, A9176_08305.
* Thiamine => Thiamin diphosphate. ATP + Thiamine <=> AMP + Thiamin diphosphate (R00619, EC 2.7.6.2). Catalysed by thiamine pyrophosphokinase: A9176_04995.
* L-Valine <=> 3-Methyl-2-oxobutanoic acid. L-Valine + 2-Oxoglutarate <=> 3-Methyl-2-oxobutanoic acid + L-Glutamate (R01214, EC 2.6.1.42). Catalysed by branched-chain amino acid aminotransferase: A9176_07515.
* D-Ribose 5-phosphate + D-Glyceraldehyde 3-phosphate + L-Glutamine => Pyridoxal phosphate. D-Ribose 5-phosphate + D-Glyceraldehyde 3-phosphate + L-Glutamine <=> Pyridoxal phosphate + L-Glutamate + 3 H2O + Orthophosphate (R10089, EC 4.3.3.6). Catalysed by pyridoxal 5'-phosphate synthase pdxS subunit: A9176_02485; pyridoxal 5'-phosphate synthase pdxT subunit: A9176_02480.
* Chorismate => 4-Amino-4-deoxychorismate. Chorismate + L-Glutamine <=> 4-Amino-4-deoxychorismate + L-Glutamate (R01716, EC 2.6.1.85). Catalysed by para-aminobenzoate synthetase component II: A9176_06385; para-aminobenzoate synthetase / 4-amino-4-deoxychorismate lyase: A9176_06390.
* 4-Amino-4-deoxychorismate => 4-Aminobenzoate. 4-Amino-4-deoxychorismate <=> 4-Aminobenzoate + Pyruvate (R05553, EC 4.1.3.38). Catalysed by para-aminobenzoate synthetase / 4-amino-4-deoxychorismate lyase: A9176_06390.
* Phylloquinone => Phylloquinol. Phylloquinone + NADH + H+ <=> Phylloquinol + NAD+ (R03816, EC 1.6.5.2). Catalysed by NAD(P)H dehydrogenase (quinone): A9176_06520.
* GTP => 7,8-Dihydroneopterin 3'-triphosphate. GTP + H2O <=> 7,8-Dihydroneopterin 3'-triphosphate + Formate (R00424, EC 3.5.4.16). Catalysed by GTP cyclohydrolase IA: A9176_07205.
* 4-Methyl-5-(2-phosphooxyethyl)thiazole + 4-Amino-5-hydroxymethyl-2-methylpyrimidine diphosphate => Thiamin monophosphate. 4-Amino-5-hydroxymethyl-2-methylpyrimidine diphosphate + 4-Methyl-5-(2-phosphooxyethyl)thiazole <=> Diphosphate + Thiamin monophosphate (R03223, EC 2.5.1.3). Catalysed by thiamine-phosphate pyrophosphorylase: A9176_01210.
* Menaquinone => Menaquinol. Menaquinone + H+ + NADH <=> Menaquinol + NAD+ (R02964, EC 1.6.5.2). Catalysed by NAD(P)H dehydrogenase (quinone): A9176_06520.
* NAD+ => NADP+. ATP + NAD+ <=> ADP + NADP+ (R00104, EC 2.7.1.23). Catalysed by NAD+ kinase: A9176_08235.
* Dihydrofolate <=> Folate. Dihydrofolate + NAD+ <=> Folate + NADH + H+ (R02235, EC 1.5.1.3). Catalysed by dihydrofolate reductase: A9176_05905.
* Folate => Tetrahydrofolate. Tetrahydrofolate + 2 NAD+ <=> Folate + 2 NADH + 2 H+ (R00937, EC 1.5.1.3). Catalysed by dihydrofolate reductase: A9176_05905.
* Tetrahydrofolate <=> THF-L-glutamate. ATP + Tetrahydrofolate + L-Glutamate <=> ADP + Orthophosphate + THF-L-glutamate (R00942, EC 6.3.2.17). Catalysed by dihydrofolate synthase / folylpolyglutamate synthase: A9176_00820, A9176_07200, A9176_07475.
* Folate => Tetrahydrofolate. Tetrahydrofolate + 2 NADP+ <=> Folate + 2 NADPH + 2 H+ (R00940, EC 1.5.1.3). Catalysed by dihydrofolate reductase: A9176_05905.
* Dihydrofolate <=> Folate. Dihydrofolate + NADP+ <=> Folate + NADPH + H+ (R02236, EC 1.5.1.3). Catalysed by dihydrofolate reductase: A9176_05905.
* Thiamine => 5-(2-Hydroxyethyl)-4-methylthiazole + 4-Amino-5-hydroxymethyl-2-methylpyrimidine. Thiamine + H2O <=> 4-Amino-5-hydroxymethyl-2-methylpyrimidine + 5-(2-Hydroxyethyl)-4-methylthiazole + H+ (R02133, EC 3.5.99.2). Catalysed by thiaminase (transcriptional activator TenA): A9176_04090, A9176_06825.
* 4-Amino-5-hydroxymethyl-2-methylpyrimidine => 4-Amino-2-methyl-5-(phosphooxymethyl)pyrimidine. ATP + 4-Amino-5-hydroxymethyl-2-methylpyrimidine <=> ADP + 4-Amino-2-methyl-5-(phosphooxymethyl)pyrimidine (R03471, EC 2.7.1.49). Catalysed by hydroxymethylpyrimidine/phosphomethylpyrimidine kinase: A9176_01215.
* 5-(2-Hydroxyethyl)-4-methylthiazole => 4-Methyl-5-(2-phosphooxyethyl)thiazole. ATP + 5-(2-Hydroxyethyl)-4-methylthiazole <=> ADP + 4-Methyl-5-(2-phosphooxyethyl)thiazole (R04448, EC 2.7.1.50). Catalysed by hydroxyethylthiazole kinase: A9176_01220.
* Enzyme N6-(dihydrolipoyl)lysine <=> Enzyme N6-(lipoyl)lysine. Enzyme N6-(dihydrolipoyl)lysine + NAD+ <=> Enzyme N6-(lipoyl)lysine + NADH + H+ (R07618, EC 1.8.1.4). Catalysed by dihydrolipoyl dehydrogenase: A9176_04550.
* Pyridoxal <=> Pyridoxal phosphate. ATP + Pyridoxal <=> ADP + Pyridoxal phosphate (R00174, EC 2.7.1.35). Catalysed by pyridoxine kinase: A9176_07155.
* L-Methionine => S-Adenosyl-L-methionine. Orthophosphate + Diphosphate + S-Adenosyl-L-methionine <=> ATP + L-Methionine + H2O (R00177, EC 2.5.1.6). Catalysed by S-adenosylmethionine synthetase: A9176_04215.
* Nicotinate => Nicotinate D-ribonucleotide. Nicotinate D-ribonucleotide + Diphosphate + ADP + Orthophosphate <=> Nicotinate + 5-Phospho-alpha-D-ribose 1-diphosphate + ATP + H2O + H+ (R01724, EC 6.3.4.21). Catalysed by nicotinate phosphoribosyltransferase: A9176_04890.
* Pyridoxine <=> Pyridoxine phosphate. ATP + Pyridoxine <=> ADP + Pyridoxine phosphate (R01909, EC 2.7.1.35). Catalysed by pyridoxine kinase: A9176_07155.
* Octanoic acid => [Lipoyl-carrier protein E2]-N6-octanoyl-L-lysine. ATP + Octanoic acid + Lipoyl-carrier protein E2 <=> [Lipoyl-carrier protein E2]-N6-octanoyl-L-lysine + AMP + Diphosphate (R12429, EC 6.3.1.20). Catalysed by lipoate---protein ligase: A9176_04530.
* 7,8-Dihydrobiopterin => Tetrahydrobiopterin. Tetrahydrobiopterin + NADP+ <=> 7,8-Dihydrobiopterin + NADPH + H+ (R11765, EC 1.5.1.3). Catalysed by dihydrofolate reductase: A9176_05905.
* THF-polyglutamate <=> THF-polyglutamate. ATP + THF-polyglutamate(n) + L-Glutamate <=> ADP + Orthophosphate + THF-polyglutamate(n+1) (R04241, EC 6.3.2.17). Catalysed by dihydrofolate synthase / folylpolyglutamate synthase: A9176_00820, A9176_07200, A9176_07475.

Modules complete in this genome:
* Riboflavin biosynthesis, plants and bacteria, GTP => riboflavin/FMN/FAD (M00125)
* Adenine ribonucleotide biosynthesis, IMP => ADP,ATP (M00049)
* Pyrimidine ribonucleotide biosynthesis, UMP => UDP/UTP,CDP/CTP (M00052)
* C1-unit interconversion, prokaryotes (M00140)
* Menaquinone biosynthesis, chorismate (+ polyprenyl-PP) => menaquinol (M00116)
* Coenzyme A biosynthesis, pantothenate => CoA (M00120)
* Pyridoxal phosphate biosynthesis, R5P + glyceraldehyde-3P + glutamine => pyridoxal-P (M00916)
